One subsystem of SRR9274844.asm1 (Gibbons-Lab/2021_microbiome_course_data), a genome-scale metabolic model of an organism or community that the file does not name: 22 reactions and 11 genes.
The model file names no subsystems; reactions are grouped by the subsystem or pathway that their identifiers have in BiGG, VMH, KEGG or MetaCyc, so a group may be only a fragment of its pathway.

- N-Carbamoyl-beta-alanine + H2O + 2 H+ -> Beta-Alanine + CO2 + Ammonium in the cytosol. Beta-ureidopropionase (EC 3.5.1.6), encoded by k141_1215_18.
- DATP + Uridine -> DADP + H+ + UMP in the cytosol. DATP:uridine 5'-phosphotransferase (EC 2.7.1.48), encoded by k141_571_8.
- DCMP + H2O + H+ -> DUMP + Ammonium in the cytosol. DCMP deaminase (EC 3.5.4.12), encoded by k141_1032_18 or k141_1902_101 or k141_966_245.
- CTP + H2O + H+ -> Ammonium + UTP in the cytosol. DCTP deaminase (EC 3.5.4.13), encoded by k141_379_26.
- H2O + UTP -> H+ + Phosphate + UDP in the cytosol. Nucleoside-triphosphatase (UTP) (EC 3.1.3.2, 3.6.1.15, 3.6.1.39, 3.6.1.5), encoded by k141_1133_1.
- Reduced FMN + UTP -> DUTP + FMN C17H19N4O9P + H2O in the cytosol. RNTR4_2, encoded by k141_597_38.
- Cytidine + DUTP <-> CMP + DUDP + H+ in the cytosol. DUTP:cytidine 5'-phosphotransferase (EC 2.7.1.48), encoded by k141_571_8.
- DUTP + Uridine -> DUDP + H+ + UMP in the cytosol. DUTP:uridine 5'-phosphotransferase (EC 2.7.1.48), encoded by k141_571_8.
- Cytidine + UTP -> CMP + H+ + UDP in the cytosol. UTP:cytidine 5'-phosphotransferase (EC 2.7.1.48), encoded by k141_571_8.
- Uridine + UTP -> H+ + UDP + UMP in the cytosol. UTP:uridine 5'-phosphotransferase (EC 2.7.1.48), encoded by k141_571_8.
- DGTP + Uridine -> DGDP + H+ + UMP in the cytosol. DGTP:uridine 5'-phosphotransferase (EC 2.7.1.48), encoded by k141_571_8.
- DTTP + Uridine -> DTDP + H+ + UMP in the cytosol. DTTP:uridine 5'-phosphotransferase (EC 2.7.1.48), encoded by k141_571_8.
- Cytosine + Alpha-D-Ribose 1-phosphate <-> Cytidine + Phosphate in the cytosol. Pyrimidine-nucleoside phosphorylase (cytosine) (EC 2.4.2.2), encoded by k141_314_160.
- Cytidine + DATP -> CMP + DADP + H+ in the cytosol. DATP:cytidine 5'-phosphotransferase (EC 2.7.1.48), encoded by k141_571_8.
- Cytidine + DCTP -> CMP + DCDP + H+ in the cytosol. DCTP:cytidine 5'-phosphotransferase (EC 2.7.1.48), encoded by k141_571_8.
- Cytidine + DGTP -> CMP + DGDP + H+ in the cytosol. DGTP:cytidine 5'-phosphotransferase (EC 2.7.1.48), encoded by k141_571_8.
- Cytidine + DTTP -> CMP + DTDP + H+ in the cytosol. DTTP:cytidine 5'-phosphotransferase (EC 2.7.1.48), encoded by k141_571_8.
- Cytidine + ITP -> CMP + H+ + IDP in the cytosol. ITP:cytidine 5'-phosphotransferase (EC 2.7.1.48), encoded by k141_1706_50 or k141_571_8.
- H+ + IDP + Phosphoenolpyruvate -> ITP + Pyruvate in the cytosol. Pyruvate kinase(5) (EC 2.7.1.40), encoded by k141_1_14.
- ITP + Uridine -> H+ + IDP + UMP in the cytosol. Uridine kinase (ITP:Uridine) (EC 2.7.1.48), encoded by k141_1706_50 or k141_571_8.
- CTP + Reduced FMN -> DCTP + FMN C17H19N4O9P + H2O in the cytosol. RNTR3_2, encoded by k141_597_38.
- DCTP + Uridine -> DCDP + H+ + UMP in the cytosol. DCTP:uridine 5'-phosphotransferase (EC 2.7.1.48), encoded by k141_571_8.

Subsystem: Pyrimidine metabolism